Cardiolipin Biosynthesis CL(8:0/21:0/i-21:0/25:0) (SMP0338785)

Organism: Mus musculus
Category: Metabolite Pathway / Metabolic

Description:
Cardiolipin (CL) is an important component of the inner mitochondrial membrane where it constitutes about 20% of the total lipid composition. It is essential for the optimal function of numerous enzymes that are involved in mitochondrial energy metabolism (Wikipedia). Cardiolipin biosynthesis occurs mainly in the mitochondria, but there also exists an alternative synthesis route for CDP-diacylglycerol that takes place in the endoplasmic reticulum. This second route may supplement this pathway. All membrane-localized enzymes are coloured dark green in the image. First, dihydroxyacetone phosphate (or glycerone phosphate) from glycolysis is used by the cytosolic enzyme glycerol-3-phosphate dehydrogenase [NAD(+)] to synthesize sn-glycerol 3-phosphate. Second, the mitochondrial outer membrane enzyme glycerol-3-phosphate acyltransferase esterifies an acyl-group to the sn-1 position of sn-glycerol 3-phosphate to form 1-acyl-sn-glycerol 3-phosphate (lysophosphatidic acid or LPA). Third, the enzyme 1-acyl-sn-glycerol-3-phosphate acyltransferase converts LPA into phosphatidic acid (PA or 1,2-diacyl-sn-glycerol 3-phosphate) by esterifying an acyl-group to the sn-2 position of the glycerol backbone. PA is then transferred to the inner mitochondrial membrane to continue cardiolipin synthesis. Fourth, magnesium-dependent phosphatidate cytidylyltransferase catalyzes the conversion of PA into CDP-diacylglycerol. Fifth, CDP-diacylglycerol--glycerol-3-phosphate 3-phosphatidyltransferase synthesizes phosphatidylglycerophosphate (PGP). Sixth, phosphatidylglycerophosphatase and protein-tyrosine phosphatase dephosphorylates PGP to form phosphatidylglycerol (PG). Last, cardiolipin synthase catalyzes the synthesis of cardiolipin by transferring a phosphatidyl group from a second CDP-diacylglycerol to PG. It requires a divalent metal cation cofactor.

Proteins:
Glycerol-3-phosphate dehydrogenase [NAD(+)], cytoplasmic (Gpd1, P13707); Glycerol-3-phosphate dehydrogenase [NAD(+)], cytoplasmic (Gpd1, Q5DTS5); 1-Acyl-sn-glycerol-3-phosphate acyltransferase epsilon (Agpat5, Q9D1E8); 1-acyl-sn-glycerol-3-phosphate acyltransferase epsilon (Agpat5, Q8CGN6); Phosphatidate cytidylyltransferase 2 (Cds2, Q99L43); Phosphatidate cytidylyltransferase 2 (Cds2, Q6NSU1); CDP-diacylglycerol--glycerol-3-phosphate 3-phosphatidyltransferase, mitochondrial (Pgs1, Q8BHF7); CDP-diacylglycerol--glycerol-3-phosphate 3-phosphatidyltransferase, mitochondrial (Pgs1, Q8R4R7); Phosphatidylglycerophosphatase and protein-tyrosine phosphatase 1 (Ptpmt1, Q66GT5); Phosphatidylglycerophosphatase and protein-tyrosine phosphatase 1 (Ptpmt1, Q9D622); Glycerol-3-phosphate acyltransferase; Cardiolipin synthase

Genes in the diagram:
Gpam, Crls1

Metabolites:
Coenzyme A; Cytidine monophosphate; Cytidine triphosphate; Dihydroxyacetone phosphate; Glycerol 3-phosphate; Heneicosanoyl-CoA; Hydrogen Ion; LysoPA(8:0/0:0); NAD; NADH; Octanoyl-CoA; PA(8:0/21:0); PG(16:0/16:0); Phosphate; Pyrophosphate; Water

Reactions among these elements:
1. Dihydroxyacetone phosphate + NADH => Glycerol 3-phosphate + NAD; enzyme: Glycerol-3-phosphate dehydrogenase [NAD(+)], cytoplasmic (Gpd1)
2. Octanoyl-CoA + Glycerol 3-phosphate => Coenzyme A + LysoPA(8:0/0:0); enzyme: Glycerol-3-phosphate acyltransferase (Gpam)

References:
PMID 3027100, PMID 3755721, PMID 3015943, PMID 1721057, PMID 16682971, PMID 16141072